Transport, Outer Membrane Porin in an organism or community that the file does not name
Subsystem of biomass-fuc101 (y1zh2/the-GEM-of-Kosakonia), a genome-scale metabolic model of an organism or community that the file does not name. It holds 11 reactions.
The model file names no subsystems; reactions are grouped by the subsystem or pathway that their identifiers have in BiGG, VMH, KEGG or MetaCyc, so a group may be only a fragment of its pathway.

1. Oxygen transport via diffusion (extracellular to periplasm) (O2tex)
   Metabolite id: o2_eMetabolite name: O2 O2Metabolite formula: O2 [extracellular space] => Metabolite id: o2_pMetabolite name: O2 O2Metabolite formula: O2 [periplasm]

2. Ammonia transport via diffusion (extracellular to periplasm) (NH4tex)
   Metabolite id: nh4_eMetabolite name: AmmoniumMetabolite formula: H4N [extracellular space] => Metabolite id: nh4_pMetabolite name: AmmoniumMetabolite formula: H4N [periplasm]

3. Glucose transport via diffusion (extracellular to periplasm) (GLCtex)
   Metabolite id: glc_eMetabolite name: D-GlucoseMetabolite formula: C6H12O6 [extracellular space] => Metabolite id: glc__D_pMetabolite name: D-GlucoseMetabolite formula: C6H12O6 [periplasm]

4. Phosphate transport via diffusion (extracellular to periplasm) (PItex)
   =>

5. Sulfate transport via diffusion (extracellular to periplasm) (SO4tex)
   Metabolite id: so4_eMetabolite name: SulfateMetabolite formula: O4S [extracellular space] => Metabolite id: so4_pMetabolite name: SulfateMetabolite formula: O4S [periplasm]

6. Magnesium (Mg+2) transport via diffusion (extracellular to periplasm) (MG2tex)
   Metabolite id: mg2_eMetabolite name: MagnesiumMetabolite formula: Mg [extracellular space] => Metabolite id: mg2_pMetabolite name: MagnesiumMetabolite formula: Mg [periplasm]

7. Calcium (Ca+2) transport via diffusion (extracellular to periplasm) (CA2tex), EC 3.6.3.8
   Metabolite id: ca2_eMetabolite name: CalciumMetabolite formula: Ca [extracellular space] => Metabolite id: ca2_pMetabolite name: CalciumMetabolite formula: Ca [periplasm]

8. Copper (Cu+2) transport via diffusion (extracellular to periplasm) (CU2tex)
   Metabolite id: cu2_eMetabolite name: CopperMetabolite formula: Cu [extracellular space] => Metabolite id: cu2_pMetabolite name: CopperMetabolite formula: Cu [periplasm]

9. Manganese (Mn+2) transport via diffusion (extracellular to periplasm) (MNtex)
   Metabolite id: mn2_eMetabolite name: ManganeseMetabolite formula: Mn [extracellular space] => Metabolite id: mn2_pMetabolite name: ManganeseMetabolite formula: Mn [periplasm]

10. Zinc (Zn+2) transport via diffusion (extracellular to periplasm) (Zn2tex)
   Metabolite id: zn2_eMetabolite name: ZincMetabolite formula: Zn [extracellular space] => Metabolite id: zn2_pMetabolite name: ZincMetabolite formula: Zn [periplasm]

11. Cobalt (Co+2) transport via diffusion (extracellular to periplasm) (COBALT2tex)
   Metabolite id: cobalt2_eMetabolite name: Co2+Metabolite formula: Co [extracellular space] => Metabolite id: cobalt2_pMetabolite name: Co2+Metabolite formula: Co [periplasm]